Cardiolipin Biosynthesis CL(20:4(5Z,8Z,11Z,14Z)/18:2(9Z,12Z)/22:5(4Z,7Z,10Z,13Z,16Z)/18:1(9Z)) (SMP0243011)

Organism: Homo sapiens
Category: Metabolite Pathway / Metabolic

Description
Cardiolipin (CL) is an important component of the inner mitochondrial membrane where it constitutes about 20% of the total lipid composition. It is essential for the optimal function of numerous enzymes that are involved in mitochondrial energy metabolism (Wikipedia). Cardiolipin biosynthesis occurs mainly in the mitochondria, but there also exists an alternative synthesis route for CDP-diacylglycerol that takes place in the endoplasmic reticulum. This second route may supplement this pathway. All membrane-localized enzymes are coloured dark green in the image. First, dihydroxyacetone phosphate (or glycerone phosphate) from glycolysis is used by the cytosolic enzyme glycerol-3-phosphate dehydrogenase [NAD(+)] to synthesize sn-glycerol 3-phosphate. Second, the mitochondrial outer membrane enzyme glycerol-3-phosphate acyltransferase esterifies an acyl-group to the sn-1 position of sn-glycerol 3-phosphate to form 1-acyl-sn-glycerol 3-phosphate (lysophosphatidic acid or LPA). Third, the enzyme 1-acyl-sn-glycerol-3-phosphate acyltransferase converts LPA into phosphatidic acid (PA or 1,2-diacyl-sn-glycerol 3-phosphate) by esterifying an acyl-group to the sn-2 position of the glycerol backbone. PA is then transferred to the inner mitochondrial membrane to continue cardiolipin synthesis. Fourth, magnesium-dependent phosphatidate cytidylyltransferase catalyzes the conversion of PA into CDP-diacylglycerol. Fifth, CDP-diacylglycerol--glycerol-3-phosphate 3-phosphatidyltransferase synthesizes phosphatidylglycerophosphate (PGP). Sixth, phosphatidylglycerophosphatase and protein-tyrosine phosphatase dephosphorylates PGP to form phosphatidylglycerol (PG). Last, cardiolipin synthase catalyzes the synthesis of cardiolipin by transferring a phosphatidyl group from a second CDP-diacylglycerol to PG. It requires a divalent metal cation cofactor.

Proteins
Glycerol-3-phosphate dehydrogenase [NAD(+)], cytoplasmic (GPD1, P21695); 1-Acyl-sn-glycerol-3-phosphate acyltransferase epsilon (AGPAT5, Q9NUQ2); Phosphatidate cytidylyltransferase 2 (CDS2, O95674); CDP-diacylglycerol--glycerol-3-phosphate 3-phosphatidyltransferase, mitochondrial (PGS1, Q32NB8); Phosphatidylglycerophosphatase and protein-tyrosine phosphatase 1 (PTPMT1, Q8WUK0); Cardiolipin synthase (CRLS1, Q9UJA2); Glycerol-3-phosphate acyltransferase

Genes in the diagram
GPAM

Metabolites
Arachidonyl-CoA; CDP-DG(20:4(5Z,8Z,11Z,14Z)/18:2(9Z,12Z)); CDP-DG(22:5(4Z,7Z,10Z,13Z,16Z)/18:1(9Z)); Coenzyme A; Cytidine monophosphate; Cytidine triphosphate; Dihydroxyacetone phosphate; Glycerol 3-phosphate; Hydrogen Ion; Linoleoyl-CoA; LysoPA(20:4(5Z,8Z,11Z,14Z)/0:0); NAD; NADH; PA(20:4(5Z,8Z,11Z,14Z)/18:2(9Z,12Z)); PG(16:0/16:0); PGP(20:4(5Z,8Z,11Z,14Z)/18:2(9Z,12Z)); Phosphate; Pyrophosphate; Water

Reactions among these elements
1. Dihydroxyacetone phosphate + NADH => Glycerol 3-phosphate + NAD; enzyme: Glycerol-3-phosphate dehydrogenase [NAD(+)], cytoplasmic (GPD1)
2. Arachidonyl-CoA + Glycerol 3-phosphate => Coenzyme A + LysoPA(20:4(5Z,8Z,11Z,14Z)/0:0); enzyme: Glycerol-3-phosphate acyltransferase (GPAM)
3. LysoPA(20:4(5Z,8Z,11Z,14Z)/0:0) + Linoleoyl-CoA => PA(20:4(5Z,8Z,11Z,14Z)/18:2(9Z,12Z)) + Coenzyme A; enzyme: 1-Acyl-sn-glycerol-3-phosphate acyltransferase epsilon (AGPAT5)
4. Cytidine triphosphate + PA(20:4(5Z,8Z,11Z,14Z)/18:2(9Z,12Z)) => Pyrophosphate + CDP-DG(20:4(5Z,8Z,11Z,14Z)/18:2(9Z,12Z)); enzyme: Phosphatidate cytidylyltransferase 2 (CDS2)
5. CDP-DG(20:4(5Z,8Z,11Z,14Z)/18:2(9Z,12Z)) + Glycerol 3-phosphate => PGP(20:4(5Z,8Z,11Z,14Z)/18:2(9Z,12Z)) + Cytidine monophosphate; enzyme: CDP-diacylglycerol--glycerol-3-phosphate 3-phosphatidyltransferase, mitochondrial (PGS1)

References
PMID 16678169, PMID 21173190, PMID 22409430, PMID 16460752, PMID 24549054, PMID 7772607, PMID 14702039, PMID 17974005